One subsystem of AGORA2 Staphylococcus epidermidis NIH051668, a genome-scale metabolic model of Staphylococcus epidermidis NIH051668, version 2.01: 176 reactions and 68 genes (part 1 of 2).

- 14-methyl-hexa-decanoyl-ACP + Coenzyme A ⇌ acyl carrier protein + fa12coa,Anteiso-C17:0 CoA Anteisoheptadecanoyl-CoA in the cytosol. 14-methyl-hexa-decanoyl-ACP[acyl-carrier-protein] transferase (EC 2.3.1.180), encoded by WP_002469385.1 or HMPREF1386_RS09735.
- 2-methylbutanoyl-CoA(4-) + acyl carrier protein ⇌ 2-methylbutanoyl-ACP,2-methylbutyryl-ACP + Coenzyme A in the cytosol. 2-methylbutanoyl-CoA[acyl-carrier-protein] transferase (EC 2.3.1.180), encoded by WP_002469385.1 or HMPREF1386_RS09735.
- 12-methyl-tetra-decanoyl-ACP + Coenzyme A ⇌ acyl carrier protein + fa4coa,Anteiso-C15:0 CoA Anteisopentadecanoyl-CoA in the cytosol. 12-methyl-tetra-decanoyl-ACP[acyl-carrier-protein] transferase (EC 2.3.1.180), encoded by HMPREF1386_RS09735 or WP_002469385.1.
- acyl carrier protein + isobutyryl-CoA(4-) ⇌ 2-methylpropionyl-ACP,isobutyryl-ACP + Coenzyme A in the cytosol. 2-methylpropionyl-CoA[acyl-carrier-protein] transferase (EC 2.3.1.180), encoded by WP_002469385.1 or HMPREF1386_RS09735.
- 14-methyl-pentadecanoyl-ACP + Coenzyme A ⇌ acyl carrier protein + fa6coa,Iso-C16:0 CoA Isohexadecanoyl-CoA in the cytosol. 14-methyl-pentadecanoyl-ACP[acyl-carrier-protein] transferase (EC 2.3.1.180), encoded by WP_002469385.1 or HMPREF1386_RS09735.
- 15-methyl-hexa-decanoyl-ACP + Coenzyme A ⇌ acyl carrier protein + fa11coa, Iso-C17:0 CoA Isoheptadecanoyl-CoA in the cytosol. 15-methyl-hexa-decanoyl-ACP[acyl-carrier-protein] transferase (EC 2.3.1.180), encoded by WP_002469385.1 or HMPREF1386_RS09735.
- 13-methyl-tetra-decanoyl-ACP + Coenzyme A ⇌ acyl carrier protein + fa3coa,Iso-C15:0 CoA Isopentadecanoyl-CoA in the cytosol. 13-methyl-tetra-decanoyl-ACP[acyl-carrier-protein] transferase (EC 2.3.1.180), encoded by HMPREF1386_RS09735 or WP_002469385.1.
- 12-methyl-tridecanoyl-ACP + Coenzyme A ⇌ acyl carrier protein + fa1coa,Iso-C14:0 CoA Isotetradecanoyl-CoA in the cytosol. 12-methyl-tridecanoyl-ACP[acyl-carrier-protein] transferase (EC 2.3.1.180), encoded by WP_002469385.1 or HMPREF1386_RS09735.
- acyl carrier protein + Isovaleryl-CoA ⇌ 3-methylbutanoyl-ACP,isovaleryl-ACP + Coenzyme A in the cytosol. 3-methylbutanoyl-CoA[acyl-carrier-protein] transferase (EC 2.3.1.180), encoded by WP_002469385.1 or HMPREF1386_RS09735.
- Coenzyme A + Palmitoyl-ACP (n-C16:0ACP) ⇌ acyl carrier protein + Palmitoyl-CoA (n-C16:0CoA) in the cytosol. hexadecanoyl-ACP[acyl-carrier-protein] transferase (EC 2.3.1.180), encoded by WP_002469385.1 or HMPREF1386_RS09735.
- Coenzyme A + Octadecanoyl-ACP (n-C18:0ACP) ⇌ acyl carrier protein + Stearoyl-CoA (n-C18:0CoA) in the cytosol. stearyl-ACP[acyl-carrier-protein] transferase (EC 2.3.1.180), encoded by WP_002469385.1 or HMPREF1386_RS09735.
- Coenzyme A + Myristoyl-ACP (n-C14:0ACP) ⇌ acyl carrier protein + Tetradecanoyl-CoA (n-C14:0CoA) in the cytosol. tetradecanoyl-ACP[acyl-carrier-protein] transferase (EC 2.3.1.180), encoded by HMPREF1386_RS09735 or WP_002469385.1.
- 1-tetradecanoyl-sn-glycerol 3-phosphate + Tetradecanoyl-CoA (n-C14:0CoA) → Coenzyme A + 1,2-ditetradecanoyl-sn-glycerol 3-phosphate in the cytosol. myristoyl-1-acylglycerol-3-phosphate O-acyltransferase (EC 2.3.1.51), encoded by HMPREF1386_RS07175 or EQW00_RS05675 [WP_001830872.1].
- CTP + proton + 1,2-ditetradecanoyl-sn-glycerol 3-phosphate → CDP-1,2-ditetradecanoylglycerol + Diphosphate in the cytosol. CDP-diacylglycerol synthetase (n-C14:0) (EC 2.7.7.41), encoded by HMPREF1386_RS09585 or EQW00_RS07940 [WP_001829499.1].
- CDP-1,2-ditetradecanoylglycerol + Glycerol 3-phosphate → CMP + proton + Phosphatidylglycerophosphate (ditetradecanoyl, n-C14:0) in the cytosol. Phosphatidylglycerol synthase (n-C14:0) (EC 2.7.8.5), encoded by pgsA [WP_001829485.1] or HMPREF1386_RS09475.
- 1-octadecanoyl-sn-glycerol 3-phosphate + Stearoyl-CoA (n-C18:0CoA) → Coenzyme A + 1,2-dioctadecanoyl-sn-glycerol 3-phosphate in the cytosol. stearoyl-1-acylglycerol-3-phosphate O-acyltransferase (EC 2.3.1.51), encoded by HMPREF1386_RS07175 or EQW00_RS05675 [WP_001830872.1].
- CTP + proton + 1,2-dioctadecanoyl-sn-glycerol 3-phosphate → CDP-1,2-dioctadecanoylglycerol + Diphosphate in the cytosol. CDP-diacylglycerol synthetase (n-C18:0) (EC 2.7.7.41), encoded by HMPREF1386_RS09585 or EQW00_RS07940 [WP_001829499.1].
- CDP-1,2-dioctadecanoylglycerol + Glycerol 3-phosphate → CMP + proton + Phosphatidylglycerophosphate (dioctadecanoyl, n-C18:0) in the cytosol. Phosphatidylglycerol synthase (n-C18:0) (EC 2.7.8.5), encoded by HMPREF1386_RS09475 or pgsA [WP_001829485.1].
- Water + Phosphatidylglycerophosphate (dioctadecanoyl, n-C18:0) → Phosphatidylglycerol (dioctadecanoyl, n-C18:0) + hydrogenphosphate in the cytosol. phosphatidylglycerol phosphate phosphatase (n-C18:0) (EC 3.1.3.27), no gene assigned.
- 2 Phosphatidylglycerol (dioctadecanoyl, n-C18:0) ⇌ cardiolipin (tetraoctadecanoyl, n-C18:0) + Glycerol in the cytosol. stearoyl-cardiolipin synthase (EC 2.7.8.-), encoded by HMPREF1386_RS09080 or HMPREF1386_RS00835.
- 2 Phosphatidylglycerol (ditetradecanoyl, n-C14:0) ⇌ cardiolipin (tetratetradecanoyl, n-C14:0) + Glycerol in the cytosol. myristoyl-cardiolipin synthase (EC 2.7.8.-), encoded by HMPREF1386_RS09080 or HMPREF1386_RS00835.
- 2 Phosphatidylglycerol (dihexadecanoyl, n-C16:0) ⇌ cardiolipin (tetrahexadecanoyl, n-C16:0) + Glycerol in the cytosol. palmitoyl-cardiolipin synthase (EC 2.7.8.-), encoded by HMPREF1386_RS09080 or HMPREF1386_RS00835.
- 2 Phosphatidylglycerol (12-methyl-tetradecanoyl, anteiso-C15) ⇌ cardiolipin (12-methyl-tetradecanoyl, anteiso-C15) + Glycerol in the cytosol. anteisopentadecanoyl-cardiolipin synthase (EC 2.7.8.-), encoded by HMPREF1386_RS00835 or HMPREF1386_RS09080.
- 2 Phosphatidylglycerol (14-methyl-hexadecanoyl, anteiso-C17) ⇌ cardiolipin (14-methyl-hexadecanoyl, anteiso-C17) + Glycerol in the cytosol. anteisoheptadecanoyl-cardiolipin synthase (EC 2.7.8.-), encoded by HMPREF1386_RS00835 or HMPREF1386_RS09080.
- 2 Phosphatidylglycerol (12-methyltridecanoyl, iso-C14) ⇌ cardiolipin (12-methyl-tridecanoyl, iso-C14) + Glycerol in the cytosol. isotetradecanoyl-cardiolipin synthase (EC 2.7.8.-), encoded by HMPREF1386_RS00835 or HMPREF1386_RS09080.
- 2 Phosphatidylglycerol (13-methyltetradecanoyl, iso-C15) ⇌ cardiolipin (13-methyl-tetradecanoyl, iso-C15) + Glycerol in the cytosol. isopentadecanoyl-cardiolipin synthase (EC 2.7.8.-), encoded by HMPREF1386_RS09080 or HMPREF1386_RS00835.
- 2 Phosphatidylglycerol (14-methylpentadecanoyl, iso-C16) ⇌ cardiolipin (14-methyl-pentadecanoyl, iso-C16) + Glycerol in the cytosol. isohexadecanoyl-cardiolipin synthase (EC 2.7.8.-), encoded by HMPREF1386_RS00835 or HMPREF1386_RS09080.
- 2 Phosphatidylglycerol (15-methyl-hexadecanoyl, iso-C17) ⇌ cardiolipin (15-methyl-hexadecanoyl, iso-C17) + Glycerol in the cytosol. isoheptadecanoyl-cardiolipin synthase (EC 2.7.8.-), encoded by HMPREF1386_RS00835 or HMPREF1386_RS09080.
- 2 Phosphatidylglycerol ⇌ cardiolipin + Glycerol in the cytosol. cardiolipin synthase, encoded by WP_002505572.1.
- Glycerol + Nicotinamide adenine dinucleotide → glycerone + proton + Nicotinamide adenine dinucleotide - reduced in the cytosol. Glycerol dehydrogenase (EC 1.1.1.6), encoded by (EQW00_RS01175 [WP_001830573.1] or HMPREF1386_RS03815) or (HMPREF1386_RS03815 or EQW00_RS01175 [WP_001830573.1]).
- ATP + Glycerol → ADP + Glycerol 3-phosphate + proton in the cytosol. Glycerol Kinase (EC 2.7.1.30), encoded by glpK [WP_001829522.1] or HMPREF1386_RS09390.
- Dodecanoyl-ACP (n-C12:0ACP) + Glycerol 3-phosphate → 1-acyl-sn-glycerol 3-phosphate(2-) + acyl carrier protein in the cytosol. glycerol-3-phosphate acyltransferase (C12:0) (EC 2.3.1.15), encoded by plsY [WP_002439653.1] or (HMPREF1386_RS09740 and HMPREF1386_RS08905).
- 1-acyl-sn-glycerol 3-phosphate(2-) + Dodecanoyl-ACP (n-C12:0ACP) → acyl carrier protein + 1,2-didodecanoyl-sn-glycerol 3-phosphate in the cytosol. 1-tetradecanoyl-sn-glycerol 3-phosphate O-acyltransferase (n-C12:0) (EC 2.3.1.51), encoded by HMPREF1386_RS07175 or EQW00_RS05675 [WP_001830872.1].
- CTP + proton + 1,2-didodecanoyl-sn-glycerol 3-phosphate → CDP-1,2-didodecanoylglycerol + Diphosphate in the cytosol. CDP-diacylglycerol synthetase (n-C12:0) (EC 2.7.7.41), encoded by HMPREF1386_RS09585 or EQW00_RS07940 [WP_001829499.1].
- CDP-1,2-didodecanoylglycerol + Glycerol 3-phosphate → CMP + proton + Phosphatidylglycerophosphate (didodecanoyl, n-C12:0) in the cytosol. Phosphatidylglycerol synthase (n-C12:0) (EC 2.7.8.5), encoded by HMPREF1386_RS09475 or pgsA [WP_001829485.1].
- 1-acyl-sn-glycerol 3-phosphate(2-) + Water → laurate + Glycerol 3-phosphate + proton in the cytosol. Lysophospholipase L1 (2-acylglycerophosphotidate, n-C12:0) (EC 3.1.1.5), encoded by HMPREF1386_RS09380 or WP_002484455.1 or EQW00_RS07735 [WP_002456557.1] or HMPREF1386_RS07020.
- Glycerol 3-phosphate + Myristoyl-ACP (n-C14:0ACP) → 1-tetradecanoyl-sn-glycerol 3-phosphate + acyl carrier protein in the cytosol. glycerol-3-phosphate acyltransferase (C14:0) (EC 2.3.1.15), encoded by plsY [WP_002439653.1] or (HMPREF1386_RS09740 and HMPREF1386_RS08905).
- 1-tetradecanoyl-sn-glycerol 3-phosphate + Myristoyl-ACP (n-C14:0ACP) → acyl carrier protein + 1,2-ditetradecanoyl-sn-glycerol 3-phosphate in the cytosol. 1-tetradecanoyl-sn-glycerol 3-phosphate O-acyltransferase (n-C14:0) (EC 2.3.1.51), encoded by HMPREF1386_RS07175 or EQW00_RS05675 [WP_001830872.1].
- 1-tetradecanoyl-sn-glycerol 3-phosphate + Water → Glycerol 3-phosphate + proton + tetradecanoate (n-C14:0) in the cytosol. Lysophospholipase L1 (2-acylglycerophosphotidate, n-C14:0) (EC 3.1.1.5), encoded by WP_002484455.1 or HMPREF1386_RS09380 or EQW00_RS07735 [WP_002456557.1] or HMPREF1386_RS07020.
- Glycerol 3-phosphate + cis-tetradec-7-enoyl-[acyl-carrier protein] (n-C14:1) → 1-tetradec-7-enoyl-sn-glycerol 3-phosphate + acyl carrier protein in the cytosol. glycerol-3-phosphate acyltransferase (C14:1) (EC 2.3.1.15), encoded by plsY [WP_002439653.1] or (HMPREF1386_RS09740 and HMPREF1386_RS08905).
- 1-tetradec-7-enoyl-sn-glycerol 3-phosphate + cis-tetradec-7-enoyl-[acyl-carrier protein] (n-C14:1) → acyl carrier protein + 1,2-ditetradec-7-enoyl-sn-glycerol 3-phosphate in the cytosol. 1-tetradec-7-enoyl-sn-glycerol 3-phosphate O-acyltransferase (n-C14:1) (EC 2.3.1.51), encoded by HMPREF1386_RS07175 or EQW00_RS05675 [WP_001830872.1].
- CTP + proton + 1,2-ditetradec-7-enoyl-sn-glycerol 3-phosphate → CDP-1,2-ditetradec-7-enoylglycerol + Diphosphate in the cytosol. CDP-diacylglycerol synthetase (n-C14:1) (EC 2.7.7.41), encoded by HMPREF1386_RS09585 or EQW00_RS07940 [WP_001829499.1].
- CDP-1,2-ditetradec-7-enoylglycerol + Glycerol 3-phosphate → CMP + proton + Phosphatidylglycerophosphate (ditetradec-7-enoyl, n-C14:1) in the cytosol. Phosphatidylglycerol synthase (n-C14:1) (EC 2.7.8.5), encoded by HMPREF1386_RS09475 or pgsA [WP_001829485.1].
- 1-tetradec-7-enoyl-sn-glycerol 3-phosphate + Water → Glycerol 3-phosphate + proton + tetradecenoate (n-C14:1) in the cytosol. Lysophospholipase L1 (2-acylglycerophosphotidate, n-C14:1) (EC 3.1.1.5), encoded by HMPREF1386_RS09380 or WP_002484455.1 or HMPREF1386_RS07020 or EQW00_RS07735 [WP_002456557.1].
- Glycerol 3-phosphate + Palmitoyl-ACP (n-C16:0ACP) → 1-hexadecanoyl-sn-glycerol 3-phosphate + acyl carrier protein in the cytosol. glycerol-3-phosphate acyltransferase (C16:0) (EC 2.3.1.15), encoded by plsY [WP_002439653.1] or (HMPREF1386_RS09740 and HMPREF1386_RS08905).
- 1-hexadecanoyl-sn-glycerol 3-phosphate + Palmitoyl-CoA (n-C16:0CoA) → Coenzyme A + 1,2-dihexadecanoyl-sn-glycerol 3-phosphate in the cytosol. palmitoyl-1-acylglycerol-3-phosphate O-acyltransferase (EC 2.3.1.51), encoded by EQW00_RS05675 [WP_001830872.1] or HMPREF1386_RS07175.
- CTP + proton + 1,2-dihexadecanoyl-sn-glycerol 3-phosphate → CDP-1,2-dihexadecanoylglycerol + Diphosphate in the cytosol. CDP-diacylglycerol synthetase (n-C16:0) (EC 2.7.7.41), encoded by EQW00_RS07940 [WP_001829499.1] or HMPREF1386_RS09585.
- CDP-1,2-dihexadecanoylglycerol + Glycerol 3-phosphate → CMP + proton + Phosphatidylglycerophosphate (dihexadecanoyl, n-C16:0) in the cytosol. Phosphatidylglycerol synthase (n-C16:0) (EC 2.7.8.5), encoded by HMPREF1386_RS09475 or pgsA [WP_001829485.1].
- 1-hexadecanoyl-sn-glycerol 3-phosphate + Palmitoyl-ACP (n-C16:0ACP) → acyl carrier protein + 1,2-dihexadecanoyl-sn-glycerol 3-phosphate in the cytosol. 1-hexadecanoyl-sn-glycerol 3-phosphate O-acyltransferase (n-C16:0) (EC 2.3.1.51), encoded by EQW00_RS05675 [WP_001830872.1] or HMPREF1386_RS07175.
- 1-hexadecanoyl-sn-glycerol 3-phosphate + Water → Glycerol 3-phosphate + proton + Hexadecanoate (n-C16:0) in the cytosol. Lysophospholipase L1 (2-acylglycerophosphotidate, n-C16:0) (EC 3.1.1.5), encoded by HMPREF1386_RS07020 or EQW00_RS07735 [WP_002456557.1] or HMPREF1386_RS09380 or WP_002484455.1.
- Glycerol 3-phosphate + cis-hexadec-9-enoyl-[acyl-carrier protein] (n-C16:1) → 1-hexadec-9-enoyl-sn-glycerol 3-phosphate + acyl carrier protein in the cytosol. glycerol-3-phosphate acyltransferase (C16:1) (EC 2.3.1.15), encoded by plsY [WP_002439653.1] or (HMPREF1386_RS08905 and HMPREF1386_RS09740).
- 1-hexadec-9-enoyl-sn-glycerol 3-phosphate + cis-hexadec-9-enoyl-[acyl-carrier protein] (n-C16:1) → acyl carrier protein + 1,2-dihexadec-9-enoyl-sn-glycerol 3-phosphate in the cytosol. 1-hexadec-7-enoyl-sn-glycerol 3-phosphate O-acyltransferase (n-C16:1) (EC 2.3.1.51), encoded by HMPREF1386_RS07175 or EQW00_RS05675 [WP_001830872.1].
- CTP + proton + 1,2-dihexadec-9-enoyl-sn-glycerol 3-phosphate → CDP-1,2-dihexadec-9-enoylglycerol + Diphosphate in the cytosol. CDP-diacylglycerol synthetase (n-C16:1) (EC 2.7.7.41), encoded by HMPREF1386_RS09585 or EQW00_RS07940 [WP_001829499.1].
- CDP-1,2-dihexadec-9-enoylglycerol + Glycerol 3-phosphate → CMP + proton + Phosphatidylglycerophosphate (dihexadec-9-enoyl, n-C16:1) in the cytosol. Phosphatidylglycerol synthase (n-C16:1) (EC 2.7.8.5), encoded by pgsA [WP_001829485.1] or HMPREF1386_RS09475.
- 1-hexadec-9-enoyl-sn-glycerol 3-phosphate + Water → Glycerol 3-phosphate + proton + Hexadecenoate (n-C16:1) in the cytosol. Lysophospholipase L1 (2-acylglycerophosphotidate, n-C16:1) (EC 3.1.1.5), encoded by EQW00_RS07735 [WP_002456557.1] or HMPREF1386_RS07020 or HMPREF1386_RS09380 or WP_002484455.1.
- Glycerol 3-phosphate + Octadecanoyl-ACP (n-C18:0ACP) → 1-octadecanoyl-sn-glycerol 3-phosphate + acyl carrier protein in the cytosol. glycerol-3-phosphate acyltransferase (C18:0) (EC 2.3.1.15), encoded by plsY [WP_002439653.1] or (HMPREF1386_RS09740 and HMPREF1386_RS08905).
- 1-octadecanoyl-sn-glycerol 3-phosphate + Octadecanoyl-ACP (n-C18:0ACP) → acyl carrier protein + 1,2-dioctadecanoyl-sn-glycerol 3-phosphate in the cytosol. 1-octadecanoyl-sn-glycerol 3-phosphate O-acyltransferase (n-C18:0) (EC 2.3.1.51), encoded by EQW00_RS05675 [WP_001830872.1] or HMPREF1386_RS07175.
- Water + 1,2-dioctadecanoyl-sn-glycerol 3-phosphate → 1,2-Diacyl-sn-glycerol (dioctadecanoyl, n-C18:0) + hydrogenphosphate in the cytosol. Phosphatidate phosphatase (n-C18:0) (EC 3.1.3.4), no gene assigned.
- 1,2-Diacyl-sn-glycerol (dioctadecanoyl, n-C18:0) + ATP → ADP + proton + 1,2-dioctadecanoyl-sn-glycerol 3-phosphate in the cytosol. diacylglycerol kinase (n-C18:0) (EC 2.7.1.107), encoded by EQW00_RS04805 [WP_002484891.1] or HMPREF1386_RS07880 or EQW00_RS06400 [WP_001831257.1].
- 1-octadecanoyl-sn-glycerol 3-phosphate + Water → Glycerol 3-phosphate + proton + octadecanoate (n-C18:0) in the cytosol. Lysophospholipase L1 (2-acylglycerophosphotidate, n-C18:0) (EC 3.1.1.5), encoded by HMPREF1386_RS07020 or EQW00_RS07735 [WP_002456557.1] or WP_002484455.1 or HMPREF1386_RS09380.
- Glycerol 3-phosphate + cis-octadec-11-enoyl-[acyl-carrier protein] (n-C18:1) → 1-octadec-11-enoyl-sn-glycerol 3-phosphate + acyl carrier protein in the cytosol. glycerol-3-phosphate acyltransferase (C18:1) (EC 2.3.1.15), encoded by plsY [WP_002439653.1] or (HMPREF1386_RS08905 and HMPREF1386_RS09740).
- 1-octadec-11-enoyl-sn-glycerol 3-phosphate + cis-octadec-11-enoyl-[acyl-carrier protein] (n-C18:1) → acyl carrier protein + 1,2-dioctadec-11-enoyl-sn-glycerol 3-phosphate in the cytosol. 1-octadec-7-enoyl-sn-glycerol 3-phosphate O-acyltransferase (n-C18:1) (EC 2.3.1.51), encoded by HMPREF1386_RS07175 or EQW00_RS05675 [WP_001830872.1].
- CTP + proton + 1,2-dioctadec-11-enoyl-sn-glycerol 3-phosphate → CDP-1,2-dioctadec-11-enoylglycerol + Diphosphate in the cytosol. CDP-diacylglycerol synthetase (n-C18:1) (EC 2.7.7.41), encoded by HMPREF1386_RS09585 or EQW00_RS07940 [WP_001829499.1].
- CDP-1,2-dioctadec-11-enoylglycerol + Glycerol 3-phosphate → CMP + proton + Phosphatidylglycerophosphate (dioctadec-11-enoyl, n-C18:1) in the cytosol. Phosphatidylglycerol synthase (n-C18:1) (EC 2.7.8.5), encoded by HMPREF1386_RS09475 or pgsA [WP_001829485.1].
- 1-octadec-11-enoyl-sn-glycerol 3-phosphate + Water → Glycerol 3-phosphate + proton + octadecenoate (n-C18:1) in the cytosol. Lysophospholipase L1 (2-acylglycerophosphotidate, n-C18:1) (EC 3.1.1.5), encoded by HMPREF1386_RS09380 or WP_002484455.1 or HMPREF1386_RS07020 or EQW00_RS07735 [WP_002456557.1].
- fa4coa,Anteiso-C15:0 CoA Anteisopentadecanoyl-CoA + Glycerol 3-phosphate + proton → 1-anteisopentadecanoyl-sn-glycerol 3-phosphate (12-methyl-tetradecanoyl, anteiso-C15) + Coenzyme A in the cytosol. anteisopentadecanoyl-glycerol-3-phosphate O-acyltransferase (EC 2.3.1.15), encoded by plsY [WP_002439653.1] or (HMPREF1386_RS08905 and HMPREF1386_RS09740).
- 1-anteisopentadecanoyl-sn-glycerol 3-phosphate (12-methyl-tetradecanoyl, anteiso-C15) + fa4coa,Anteiso-C15:0 CoA Anteisopentadecanoyl-CoA → Coenzyme A + proton + 1,2-dianteisopentadecanoyl-sn-glycerol 3-phosphate (12-methyl-tetradecanoyl, anteiso-C15) in the cytosol. anteisopentadecanoyl-1-acylglycerol-3-phosphate O-acyltransferase (EC 2.3.1.51), encoded by EQW00_RS05675 [WP_001830872.1] or HMPREF1386_RS07175.
- CTP + proton + 1,2-dianteisopentadecanoyl-sn-glycerol 3-phosphate (12-methyl-tetradecanoyl, anteiso-C15) → CDP-1,2-dianteisopentadecanoylglycerol (12-methyl-tetradecanoyl, anteiso-C15) + Diphosphate in the cytosol. anteisopentadecanoyl-phosphatidate cytidylyltransferase (EC 2.7.7.41), encoded by HMPREF1386_RS09585 or EQW00_RS07940 [WP_001829499.1].
- CDP-1,2-dianteisopentadecanoylglycerol (12-methyl-tetradecanoyl, anteiso-C15) + Glycerol 3-phosphate → CMP + proton + Phosphatidylglycerophosphate (12-methyl-tetradecanoyl, anteiso-C15) in the cytosol. anteisopentadecanoyl-CDPdiacylglycerolsn-glycerol-3-phosphate 3-phosphatidyltransferase (EC 2.7.8.5), encoded by HMPREF1386_RS09475 or pgsA [WP_001829485.1].
- fa12coa,Anteiso-C17:0 CoA Anteisoheptadecanoyl-CoA + Glycerol 3-phosphate → 1-anteisoheptadecanoyl-sn-glycerol 3-phosphate (14-methyl-hexadecanoyl, anteiso-C17) + Coenzyme A in the cytosol. anteisoheptadecanoyl-glycerol-3-phosphate O-acyltransferase (EC 2.3.1.15), encoded by plsY [WP_002439653.1] or (HMPREF1386_RS09740 and HMPREF1386_RS08905).
- 1-anteisoheptadecanoyl-sn-glycerol 3-phosphate (14-methyl-hexadecanoyl, anteiso-C17) + fa12coa,Anteiso-C17:0 CoA Anteisoheptadecanoyl-CoA → Coenzyme A + 1,2-dianteisoheptadecanoyl-sn-glycerol 3-phosphate (14-methyl-hexadecanoyl, anteiso-C17) in the cytosol. anteisoheptadecanoyl-1-acylglycerol-3-phosphate O-acyltransferase (EC 2.3.1.51), encoded by HMPREF1386_RS07175 or EQW00_RS05675 [WP_001830872.1].
- CTP + proton + 1,2-dianteisoheptadecanoyl-sn-glycerol 3-phosphate (14-methyl-hexadecanoyl, anteiso-C17) → CDP-1,2-dianteisoheptadecanoylglycerol (14-methyl-hexadecanoyl, anteiso-C17) + Diphosphate in the cytosol. anteisoheptadecanoyl-phosphatidate cytidylyltransferase (EC 2.7.7.41), encoded by HMPREF1386_RS09585 or EQW00_RS07940 [WP_001829499.1].
- CDP-1,2-dianteisoheptadecanoylglycerol (14-methyl-hexadecanoyl, anteiso-C17) + Glycerol 3-phosphate → CMP + proton + Phosphatidylglycerophosphate (14-methyl-hexadecanoyl, anteiso-C17) in the cytosol. anteisoheptadecanoyl-CDPdiacylglycerolsn-glycerol-3-phosphate 3-phosphatidyltransferase (EC 2.7.8.5), encoded by pgsA [WP_001829485.1] or HMPREF1386_RS09475.
- Water + Phosphatidylglycerophosphate (14-methyl-hexadecanoyl, anteiso-C17) → Phosphatidylglycerol (14-methyl-hexadecanoyl, anteiso-C17) + hydrogenphosphate in the cytosol. anteisoheptadecanoyl-Phosphatidylglycerophosphate phosphohydrolase (EC 3.1.3.27), no gene assigned.
- CDP-1,2-dianteisoheptadecanoylglycerol (14-methyl-hexadecanoyl, anteiso-C17) + L-serine → CMP + proton + Phosphatidylserine (14-methyl-hexadecanoyl, anteiso-C17) in the cytosol. anteisoheptadecanoyl-CDPdiacylglycerol-serine O-phosphatidyltransferase (EC 2.7.8.8), no gene assigned.
- proton + Phosphatidylserine (14-methyl-hexadecanoyl, anteiso-C17) → Carbon dioxide + Phosphatidylethanolamine (14-methyl-hexadecanoyl, anteiso-C17) in the cytosol. anteisoheptadecanoyl-phosphatidylserine decarboxylase (EC 4.1.1.65), no gene assigned.
- Water + 1,2-dianteisoheptadecanoyl-sn-glycerol 3-phosphate (14-methyl-hexadecanoyl, anteiso-C17) → 1,2-Dianteisoheptadecanoyl-sn-glycerol + hydrogenphosphate in the cytosol. anteisoheptadecanoyl-phosphatidic acid phosphatase (EC 3.1.3.4), no gene assigned.
- 1,2-Dianteisoheptadecanoyl-sn-glycerol + UDPglucose ⇌ proton + Monoglucosyl-1,2 dianteisoheptadecanoylglycerol + UDP in the cytosol. anteisoheptadecanoyl-UDP-glucosyltransferase (monoglucosyl), encoded by HMPREF1386_RS10630.
- Monoglucosyl-1,2 dianteisoheptadecanoylglycerol + UDPglucose ⇌ Diglucosyl-1,2 dianteisoheptadecanoylglycerol + proton + UDP in the cytosol. anteisoheptadecanoyl-UDP-glucosyltransferase (diglucosyl), encoded by HMPREF1386_RS10630.
- 1,2-Dianteisoheptadecanoyl-sn-glycerol + ATP → ADP + proton + 1,2-dianteisoheptadecanoyl-sn-glycerol 3-phosphate (14-methyl-hexadecanoyl, anteiso-C17) in the cytosol. anteisoheptadecanoyl-Diacylglycerol kinase (EC 2.7.1.107), encoded by EQW00_RS06400 [WP_001831257.1] or HMPREF1386_RS07880 or EQW00_RS04805 [WP_002484891.1].
- Glycerol 3-phosphate + proton + fa1coa,Iso-C14:0 CoA Isotetradecanoyl-CoA → 1-isotetradecanoyl-sn-glycerol 3-phosphate (12-methyl-tridecanoyl, iso-C14) + Coenzyme A in the cytosol. isotetradecanoyl-glycerol-3-phosphate O-acyltransferase (EC 2.3.1.15), encoded by plsY [WP_002439653.1] or (HMPREF1386_RS08905 and HMPREF1386_RS09740).
- 1-isotetradecanoyl-sn-glycerol 3-phosphate (12-methyl-tridecanoyl, iso-C14) + fa1coa,Iso-C14:0 CoA Isotetradecanoyl-CoA → Coenzyme A + proton + 1,2-diisotetradecanoyl-sn-glycerol 3-phosphate (12-methyl-tridecanoyl, iso-C14) in the cytosol. isotetradecanoyl-1-acylglycerol-3-phosphate O-acyltransferase (EC 2.3.1.51), encoded by HMPREF1386_RS07175 or EQW00_RS05675 [WP_001830872.1].
- CTP + proton + 1,2-diisotetradecanoyl-sn-glycerol 3-phosphate (12-methyl-tridecanoyl, iso-C14) → CDP-1,2-diisotetradecanoylglycerol (12-methyl-tridecanoyl, iso-C14) + Diphosphate in the cytosol. isotetradecanoyl-phosphatidate cytidylyltransferase (EC 2.7.7.41), encoded by HMPREF1386_RS09585 or EQW00_RS07940 [WP_001829499.1].
- CDP-1,2-diisotetradecanoylglycerol (12-methyl-tridecanoyl, iso-C14) + Glycerol 3-phosphate → CMP + proton + Phosphatidylglycerophosphate (12-methyltridecanoyl, iso-C14) in the cytosol. isotetradecanoyl-CDPdiacylglycerolsn-glycerol-3-phosphate 3-phosphatidyltransferase (EC 2.7.8.5), encoded by HMPREF1386_RS09475 or pgsA [WP_001829485.1].
- Glycerol 3-phosphate + proton + fa3coa,Iso-C15:0 CoA Isopentadecanoyl-CoA → 1-isopentadecanoyl-sn-glycerol 3-phosphate (13-methyl-tetradecanoyl, iso-C15) + Coenzyme A in the cytosol. isopentadecanoyl-glycerol-3-phosphate O-acyltransferase (EC 2.3.1.15), encoded by plsY [WP_002439653.1] or (HMPREF1386_RS09740 and HMPREF1386_RS08905).
- 1-isopentadecanoyl-sn-glycerol 3-phosphate (13-methyl-tetradecanoyl, iso-C15) + fa3coa,Iso-C15:0 CoA Isopentadecanoyl-CoA → Coenzyme A + proton + 1,2-diisopentadecanoyl-sn-glycerol 3-phosphate (13-methyl-tetradecanoyl, iso-C15) in the cytosol. isopentadecanoyl-1-acylglycerol-3-phosphate O-acyltransferase (EC 2.3.1.51), encoded by HMPREF1386_RS07175 or EQW00_RS05675 [WP_001830872.1].
- CTP + proton + 1,2-diisopentadecanoyl-sn-glycerol 3-phosphate (13-methyl-tetradecanoyl, iso-C15) → CDP-1,2-diisopentadecanoylglycerol (13-methyl-tetradecanoyl, iso-C15) + Diphosphate in the cytosol. isopentadecanoyl-phosphatidate cytidylyltransferase (EC 2.7.7.41), encoded by HMPREF1386_RS09585 or EQW00_RS07940 [WP_001829499.1].
- CDP-1,2-diisopentadecanoylglycerol (13-methyl-tetradecanoyl, iso-C15) + Glycerol 3-phosphate → CMP + proton + Phosphatidylglycerophosphate (13-methyltetradecanoyl, iso-C15) in the cytosol. isopentadecanoyl-CDPdiacylglycerolsn-glycerol-3-phosphate 3-phosphatidyltransferase (EC 2.7.8.5), encoded by pgsA [WP_001829485.1] or HMPREF1386_RS09475.
- Glycerol 3-phosphate + proton + fa6coa,Iso-C16:0 CoA Isohexadecanoyl-CoA → 1-isohexadecanoyl-sn-glycerol 3-phosphate (14-methyl-pentadecanoyl, iso-C16) + Coenzyme A in the cytosol. isohexadecanoyl-glycerol-3-phosphate O-acyltransferase (EC 2.3.1.15), encoded by plsY [WP_002439653.1] or (HMPREF1386_RS08905 and HMPREF1386_RS09740).

Subsystem: Glycerophospholipid metabolism